Vitamin B2 metabolism in Helicobacter pylori R055a
Subsystem of AGORA2 Helicobacter pylori R055a, a genome-scale metabolic model of Helicobacter pylori R055a, version 2.01. It holds 11 reactions and 11 genes.
Reactions are grouped by the subsystem they have in other AGORA2 strains.

1. 3,4-Dihydroxy-2-butanone-4-phosphate synthase (DB4PS), EC 4.1.99.12
   D-ribulose 5-phosphate(2-) -> 3,4-dihydroxy-2-butanone 4-phosphate + Formate + H+  (cytoplasm)
   Genes: 1145117.3.1031_6.peg

2. riboflavin synthase (RBFSa), EC 2.5.1.9
   4-(1-D-Ribitylamino)-5-aminouracil + 3,4-dihydroxy-2-butanone 4-phosphate -> 6,7-Dimethyl-8-(1-D-ribityl)lumazine + 2 H2O + phosphate  (cytoplasm)
   Genes: 1145117.3.176_8.peg

3. riboflavin synthase (RBFSb), EC 2.5.1.9
   2 6,7-Dimethyl-8-(1-D-ribityl)lumazine -> 4-(1-D-Ribitylamino)-5-aminouracil + Riboflavin  (cytoplasm)
   Genes: 1145117.3.157_10.peg

4. Riboflavin Kinase (RBFK), EC 2.7.1.26
   ATP + Riboflavin -> ADP + FMN + H+  (cytoplasm)
   Genes: 1145117.3.658_17_19.peg

5. FMN Adenylyltransferase (FMNAT), EC 2.7.7.2
   ATP + FMN + H+ -> FAD + Diphosphate  (cytoplasm)
   Genes: 1145117.3.658_17_19.peg

6. diaminohydroxyphosphoribosylaminopryrimidine deaminase (25drapp) (DHPPDA2), EC 3.5.4.26
   2,5-Diamino-6-(ribosylamino)-4-(3H)-pyrimidinone 5-phosphate + H2O + H+ -> 5-Amino-6-(5-phosphoribosylamino)uracil + Ammonium  (cytoplasm)
   Genes: 1145117.3.35_2_5.peg

7. 5-amino-6-(5-phosphoribosylamino)uracil reductase (APRAUR), EC 1.1.1.193
   5-Amino-6-(5-phosphoribosylamino)uracil + H+ + NADPH -> 5-Amino-6-(5-phosphoribitylamino)uracil + NADP+  (cytoplasm)
   Genes: 1145117.3.35_2_5.peg

8. Ferroxidase (FERO), EC 1.16.3.1
   4 Fe2+ + 4 H+ + O2 -> 4 Fe3+ + 2 H2O  (cytoplasm)
   Genes: OUQ_RS04465

9. GTP cyclohydrolase II (GTPCII), EC 3.5.4.25
   GTP + 3 H2O -> 2,5-Diamino-6-hydroxy-4-(5-phosphoribosylamino)-pyrimidine + Formate + 2 H+ + Diphosphate  (cytoplasm)
   Genes: 1145117.3."1029.peg or 1145117.3.1031_6".peg

10. diaminohydroxyphosphoribosylaminopyrimidine deaminase (DHPPDA), EC 3.5.4.26
   2,5-Diamino-6-hydroxy-4-(5-phosphoribosylamino)-pyrimidine + H2O + H+ -> 5-Amino-6-(5-phosphoribosylamino)uracil + Ammonium  (cytoplasm)
   Genes: OUQ_RS02640 and (OUQ_RS02640 or WP_000852799.1)

11. GTP diphosphokinase (GTPDPK), EC 2.7.6.5
   ATP + GTP -> AMP + Guanosine 3-diphosphate 5-triphosphate + H+  (cytoplasm)
   Genes: OUQ_RS07170

Genes: 1145117.3.35_2_5.peg, 1145117.3.1031_6.peg, OUQ_RS02640, WP_000852799.1, OUQ_RS04465, 1145117.3.658_17_19.peg, 1145117.3."1029.peg, 1145117.3.1031_6".peg, OUQ_RS07170, 1145117.3.176_8.peg, 1145117.3.157_10.peg